Sulfur metabolism in Streptococcus agalactiae FSL S3 137
Subsystem of AGORA2 Streptococcus agalactiae FSL S3 137, a genome-scale metabolic model of Streptococcus agalactiae FSL S3 137, version 2.01. It holds 5 reactions and 11 genes.

1. S-Alkyl-L-cysteine S-oxide alkyl-sulfenate-lyase (ACOASL)
   S-Alkyl-L-cysteine S-oxide ⇌ 2-aminoacrylic acid + Alkyl sulfenate  (cytosol)
   Genes: SAG0043_RS110920 or WP_000568316.1

2. thiol-containing-reductant:hydroperoxide oxidoreductase (H2O2OR)
   2 Aryl thiol + Hydroperoxide ⇌ Water + alcohol + Oxidized thiol-containing reductant (R-S-S-R)  (cytosol)
   Genes: ahpC

3. 2-mercaptoethanesulfonate,acetoacetate:NADP+ oxidoreductase (MESAAOR)
   Acetoacetate + Coenzyme M + Nicotinamide adenine dinucleotide phosphate ⇌ Carbon dioxide + Nicotinamide adenine dinucleotide phosphate - reduced + 2-(2-Oxopropylthio)ethanesulfonate  (cytosol)
   Genes: WP_000272353.1

4. Thioredoxin reductase (EC 1.8.1.9) (TRDRr)
   proton + Nicotinamide adenine dinucleotide phosphate - reduced + Oxidized thioredoxin ⇌ Nicotinamide adenine dinucleotide phosphate + Reduced thioredoxin  (cytosol)
   Genes: SAG0043_RS111765 or SAG0043_RS119250

5. Thiosulfate thiol sulfurtransferase (TSULST)
   2 Reduced glutathione + thiosulfate(2-) ⇌ Oxidized glutathione + Hydrogen sulfide + Sulfite  (cytosol)
   Genes: SAG0043_RS120180 or WP_000639603.1 or WP_000863501.1 or WP_000173347.1 or WP_000638895.1

Genes: SAG0043_RS110920, WP_000568316.1, ahpC, WP_000272353.1, SAG0043_RS111765, SAG0043_RS119250, SAG0043_RS120180, WP_000639603.1, WP_000863501.1, WP_000173347.1, WP_000638895.1